Glycerophospholipid metabolism in Escherichia coli str. K-12 substr. MG1655 (part 1 of 2)
Subsystem of iML1515_trimmed_glc (PhysiCelldFBA/dfba_sbml_models), a genome-scale metabolic model of Escherichia coli str. K-12 substr. MG1655. It holds 222 reactions and 23 genes.
The model file names no subsystems; reactions are grouped by the subsystem or pathway that their identifiers have in BiGG, VMH, KEGG or MetaCyc, so a group may be only a fragment of its pathway.

1. Phospholipase A1 (phosphatidylethanolamine, n-C14:0) (periplasm) (PLIPA1E140pp)
   H2O + Phosphatidylethanolamine (ditetradecanoyl, n-C14:0) => 2-Acyl-sn-glycero-3-phosphoethanolamine (n-C14:0) + H+ + Tetradecanoate (n-C14:0)  (periplasm)
   Genes: pldA

2. Lysophospholipase L2 (2-acylglycerophosphoethanolamine, n-C14:0) (LPLIPAL2E140)
   2-Acyl-sn-glycero-3-phosphoethanolamine (n-C14:0) + H2O => Sn-Glycero-3-phosphoethanolamine + H+ + Tetradecanoate (n-C14:0)  (cytosol)
   Genes: pldB

3. Glycerophosphodiester phosphodiesterase (Glycerophosphoethanolamine) (GPDDA2), EC 3.1.4.46, 3.1.4.2
   Sn-Glycero-3-phosphoethanolamine + H2O => Ethanolamine + Glycerol 3-phosphate + H+  (cytosol)
   Genes: ugpQ

4. Phosphatidylglycerol synthase (n-C18:0) (PGSA180), EC 2.7.8.5
   CDP-1,2-dioctadecanoylglycerol + Glycerol 3-phosphate => CMP + H+ + Phosphatidylglycerophosphate (dioctadecanoyl, n-C18:0)  (cytosol)
   Genes: pgsA

5. Phosphatidylglycerol phosphate phosphatase (n-C18:0) (PGPP180), EC 3.1.3.27
   H2O + Phosphatidylglycerophosphate (dioctadecanoyl, n-C18:0) => Phosphatidylglycerol (dioctadecanoyl, n-C18:0) + Phosphate  (cytosol)
   Genes: pgpA or pgpB

6. Glycerol-3-phosphate acyltransferase (C14:1) (G3PAT141), EC 2.3.1.15
   Glycerol 3-phosphate + Cis-tetradec-7-enoyl-[acyl-carrier protein] (n-C14:1) => 1-tetradec-7-enoyl-sn-glycerol 3-phosphate + Acyl carrier protein  (cytosol)
   Genes: acpP and plsB

7. 1-tetradec-7-enoyl-sn-glycerol 3-phosphate O-acyltransferase (n-C14:1) (AGPAT141), EC 2.3.1.51
   1-tetradec-7-enoyl-sn-glycerol 3-phosphate + Cis-tetradec-7-enoyl-[acyl-carrier protein] (n-C14:1) => Acyl carrier protein + 1,2-ditetradec-7-enoyl-sn-glycerol 3-phosphate  (cytosol)
   Genes: plsC

8. CDP-diacylglycerol synthetase (n-C14:1) (DASYN141), EC 2.7.7.41
   CTP + H+ + 1,2-ditetradec-7-enoyl-sn-glycerol 3-phosphate => CDP-1,2-ditetradec-7-enoylglycerol + Diphosphate  (cytosol)
   Genes: cdsA

9. CDP-Diacylglycerol pyrophostatase (n-C14:1) (CDAPPA141), EC 3.6.1.26
   CDP-1,2-ditetradec-7-enoylglycerol + H2O => CMP + 2 H+ + 1,2-ditetradec-7-enoyl-sn-glycerol 3-phosphate  (cytosol)
   Genes: cdh

10. Phosphatidate phosphatase (n-C14:1) (PAPA141)
   H2O + 1,2-ditetradec-7-enoyl-sn-glycerol 3-phosphate => 1,2-Diacyl-sn-glycerol (ditetradec-7-enoyl, n-C14:1) + Phosphate  (cytosol)
   Genes: pgpB

11. Diacylglycerol kinase (n-C14:1) (DAGK141)
   1,2-Diacyl-sn-glycerol (ditetradec-7-enoyl, n-C14:1) + ATP => ADP + H+ + 1,2-ditetradec-7-enoyl-sn-glycerol 3-phosphate  (cytosol)
   Genes: dgkA

12. Phosphatidylglycerol synthase (n-C14:1) (PGSA141)
   CDP-1,2-ditetradec-7-enoylglycerol + Glycerol 3-phosphate => CMP + H+ + Phosphatidylglycerophosphate (ditetradec-7-enoyl, n-C14:1)  (cytosol)
   Genes: pgsA

13. Phosphatidylglycerol phosphate phosphatase (n-C14:1) (PGPP141)
   H2O + Phosphatidylglycerophosphate (ditetradec-7-enoyl, n-C14:1) => Phosphatidylglycerol (ditetradec-7-enoyl, n-C14:1) + Phosphate  (cytosol)
   Genes: pgpA or pgpB

14. Phosphatidylserine syntase (n-C14:1) (PSSA141)
   CDP-1,2-ditetradec-7-enoylglycerol + L-Serine => CMP + H+ + Phosphatidylserine (ditetradec-7-enoyl, n-C14:1)  (cytosol)
   Genes: pssA

15. Phosphatidylserine decarboxylase (n-C14:1) (PSD141)
   H+ + Phosphatidylserine (ditetradec-7-enoyl, n-C14:1) => CO2 + Phosphatidylethanolamine (ditetradec-7-enoyl, n-C14:1)  (cytosol)
   Genes: psd

16. Glycerol-3-phosphate acyltransferase (C18:1) (G3PAT181), EC 2.3.1.15
   Glycerol 3-phosphate + Cis-octadec-11-enoyl-[acyl-carrier protein] (n-C18:1) => 1-octadec-11-enoyl-sn-glycerol 3-phosphate + Acyl carrier protein  (cytosol)
   Genes: acpP and plsB

17. 1-octadec-7-enoyl-sn-glycerol 3-phosphate O-acyltransferase (n-C18:1) (AGPAT181), EC 2.3.1.51
   1-octadec-11-enoyl-sn-glycerol 3-phosphate + Cis-octadec-11-enoyl-[acyl-carrier protein] (n-C18:1) => Acyl carrier protein + 1,2-dioctadec-11-enoyl-sn-glycerol 3-phosphate  (cytosol)
   Genes: plsC

18. CDP-diacylglycerol synthetase (n-C18:1) (DASYN181), EC 2.7.7.41
   CTP + H+ + 1,2-dioctadec-11-enoyl-sn-glycerol 3-phosphate => CDP-1,2-dioctadec-11-enoylglycerol + Diphosphate  (cytosol)
   Genes: cdsA

19. CDP-Diacylglycerol pyrophostatase (n-C18:1) (CDAPPA181), EC 3.6.1.26
   CDP-1,2-dioctadec-11-enoylglycerol + H2O => CMP + 2 H+ + 1,2-dioctadec-11-enoyl-sn-glycerol 3-phosphate  (cytosol)
   Genes: cdh

20. Phosphatidate phosphatase (n-C18:1) (PAPA181)
   H2O + 1,2-dioctadec-11-enoyl-sn-glycerol 3-phosphate => 1,2-Diacyl-sn-glycerol (dioctadec-11-enoyl, n-C18:1) + Phosphate  (cytosol)
   Genes: pgpB

21. Diacylglycerol kinase (n-C18:1) (DAGK181)
   1,2-Diacyl-sn-glycerol (dioctadec-11-enoyl, n-C18:1) + ATP => ADP + H+ + 1,2-dioctadec-11-enoyl-sn-glycerol 3-phosphate  (cytosol)
   Genes: dgkA

22. Phosphatidylglycerol synthase (n-C18:1) (PGSA181), EC 2.7.8.5
   CDP-1,2-dioctadec-11-enoylglycerol + Glycerol 3-phosphate => CMP + H+ + Phosphatidylglycerophosphate (dioctadec-11-enoyl, n-C18:1)  (cytosol)
   Genes: pgsA

23. Phosphatidylglycerol phosphate phosphatase (n-C18:1) (PGPP181), EC 3.1.3.27
   H2O + Phosphatidylglycerophosphate (dioctadec-11-enoyl, n-C18:1) => Phosphatidylglycerol (dioctadec-11-enoyl, n-C18:1) + Phosphate  (cytosol)
   Genes: pgpB or pgpA

24. Phosphatidylserine syntase (n-C18:1) (PSSA181), EC 2.7.8.8
   CDP-1,2-dioctadec-11-enoylglycerol + L-Serine => CMP + H+ + Phosphatidylserine (dioctadec-11-enoyl, n-C18:1)  (cytosol)
   Genes: pssA

25. Phosphatidylserine decarboxylase (n-C18:1) (PSD181), EC 4.1.1.65
   H+ + Phosphatidylserine (dioctadec-11-enoyl, n-C18:1) => CO2 + Phosphatidylethanolamine (dioctadec-11-enoyl, n-C18:1)  (cytosol)
   Genes: psd

26. Glycerol-3-phosphate acyltransferase (C14:0) (G3PAT140), EC 2.3.1.15
   Glycerol 3-phosphate + Myristoyl-ACP (n-C14:0ACP) => 1-tetradecanoyl-sn-glycerol 3-phosphate + Acyl carrier protein  (cytosol)
   Genes: acpP and plsB

27. 1-tetradecanoyl-sn-glycerol 3-phosphate O-acyltransferase (n-C14:0) (AGPAT140), EC 2.3.1.51
   1-tetradecanoyl-sn-glycerol 3-phosphate + Myristoyl-ACP (n-C14:0ACP) => Acyl carrier protein + 1,2-ditetradecanoyl-sn-glycerol 3-phosphate  (cytosol)
   Genes: plsC

28. CDP-diacylglycerol synthetase (n-C14:0) (DASYN140), EC 2.7.7.41
   CTP + H+ + 1,2-ditetradecanoyl-sn-glycerol 3-phosphate => CDP-1,2-ditetradecanoylglycerol + Diphosphate  (cytosol)
   Genes: cdsA

29. Phosphatidylserine syntase (n-C14:0) (PSSA140)
   CDP-1,2-ditetradecanoylglycerol + L-Serine => CMP + H+ + Phosphatidylserine (ditetradecanoyl, n-C14:0)  (cytosol)
   Genes: pssA

30. Phosphatidylserine decarboxylase (n-C14:0) (PSD140)
   H+ + Phosphatidylserine (ditetradecanoyl, n-C14:0) => CO2 + Phosphatidylethanolamine (ditetradecanoyl, n-C14:0)  (cytosol)
   Genes: psd

31. CDP-Diacylglycerol pyrophostatase (n-C14:0) (CDAPPA140), EC 3.6.1.26
   CDP-1,2-ditetradecanoylglycerol + H2O => CMP + 2 H+ + 1,2-ditetradecanoyl-sn-glycerol 3-phosphate  (cytosol)
   Genes: cdh

32. Phosphatidate phosphatase (n-C14:0) (PAPA140)
   H2O + 1,2-ditetradecanoyl-sn-glycerol 3-phosphate => 1,2-Diacyl-sn-glycerol (ditetradecanoyl, n-C14:0) + Phosphate  (cytosol)
   Genes: pgpB

33. Diacylglycerol kinase (n-C14:0) (DAGK140)
   1,2-Diacyl-sn-glycerol (ditetradecanoyl, n-C14:0) + ATP => ADP + H+ + 1,2-ditetradecanoyl-sn-glycerol 3-phosphate  (cytosol)
   Genes: dgkA

34. Phosphatidylglycerol synthase (n-C14:0) (PGSA140)
   CDP-1,2-ditetradecanoylglycerol + Glycerol 3-phosphate => CMP + H+ + Phosphatidylglycerophosphate (ditetradecanoyl, n-C14:0)  (cytosol)
   Genes: pgsA

35. Phosphatidylglycerol phosphate phosphatase (n-C14:0) (PGPP140)
   H2O + Phosphatidylglycerophosphate (ditetradecanoyl, n-C14:0) => Phosphatidylglycerol (ditetradecanoyl, n-C14:0) + Phosphate  (cytosol)
   Genes: pgpA or pgpB

36. Glycerol-3-phosphate acyltransferase (C16:0) (G3PAT160), EC 2.3.1.15
   Glycerol 3-phosphate + Palmitoyl-ACP (n-C16:0ACP) => 1-hexadecanoyl-sn-glycerol 3-phosphate + Acyl carrier protein  (cytosol)
   Genes: acpP and plsB

37. 1-hexadecanoyl-sn-glycerol 3-phosphate O-acyltransferase (n-C16:0) (AGPAT160), EC 2.3.1.51
   1-hexadecanoyl-sn-glycerol 3-phosphate + Palmitoyl-ACP (n-C16:0ACP) => Acyl carrier protein + 1,2-dihexadecanoyl-sn-glycerol 3-phosphate  (cytosol)
   Genes: plsC

38. CDP-diacylglycerol synthetase (n-C16:0) (DASYN160), EC 2.7.7.41
   CTP + H+ + 1,2-dihexadecanoyl-sn-glycerol 3-phosphate => CDP-1,2-dihexadecanoylglycerol + Diphosphate  (cytosol)
   Genes: cdsA

39. CDP-Diacylglycerol pyrophostatase (n-C16:0) (CDAPPA160), EC 3.6.1.26
   CDP-1,2-dihexadecanoylglycerol + H2O => CMP + 2 H+ + 1,2-dihexadecanoyl-sn-glycerol 3-phosphate  (cytosol)
   Genes: cdh

40. Phosphatidate phosphatase (n-C16:0) (PAPA160), EC 3.1.3.4
   H2O + 1,2-dihexadecanoyl-sn-glycerol 3-phosphate => 1,2-Diacyl-sn-glycerol (dihexadecanoyl, n-C16:0) + Phosphate  (cytosol)
   Genes: pgpB

41. Diacylglycerol kinase (n-C16:0) (DAGK160), EC 2.7.1.107
   1,2-Diacyl-sn-glycerol (dihexadecanoyl, n-C16:0) + ATP => ADP + H+ + 1,2-dihexadecanoyl-sn-glycerol 3-phosphate  (cytosol)
   Genes: dgkA

42. Phosphatidylglycerol synthase (n-C16:0) (PGSA160), EC 2.7.8.5
   CDP-1,2-dihexadecanoylglycerol + Glycerol 3-phosphate => CMP + H+ + Phosphatidylglycerophosphate (dihexadecanoyl, n-C16:0)  (cytosol)
   Genes: pgsA

43. Phosphatidylglycerol phosphate phosphatase (n-C16:0) (PGPP160), EC 3.1.3.27
   H2O + Phosphatidylglycerophosphate (dihexadecanoyl, n-C16:0) => Phosphatidylglycerol (dihexadecanoyl, n-C16:0) + Phosphate  (cytosol)
   Genes: pgpA or pgpB

44. Phosphatidylserine syntase (n-C16:0) (PSSA160), EC 2.7.8.8
   CDP-1,2-dihexadecanoylglycerol + L-Serine => CMP + H+ + Phosphatidylserine (dihexadecanoyl, n-C16:0)  (cytosol)
   Genes: pssA

45. Phosphatidylserine decarboxylase (n-C16:0) (PSD160), EC 4.1.1.65
   H+ + Phosphatidylserine (dihexadecanoyl, n-C16:0) => CO2 + Phosphatidylethanolamine (dihexadecanoyl, n-C16:0)  (cytosol)
   Genes: psd

46. Glycerol-3-phosphate acyltransferase (C16:1) (G3PAT161), EC 2.3.1.15
   Glycerol 3-phosphate + Cis-hexadec-9-enoyl-[acyl-carrier protein] (n-C16:1) => 1-hexadec-9-enoyl-sn-glycerol 3-phosphate + Acyl carrier protein  (cytosol)
   Genes: acpP and plsB

47. 1-hexadec-7-enoyl-sn-glycerol 3-phosphate O-acyltransferase (n-C16:1) (AGPAT161), EC 2.3.1.51
   1-hexadec-9-enoyl-sn-glycerol 3-phosphate + Cis-hexadec-9-enoyl-[acyl-carrier protein] (n-C16:1) => Acyl carrier protein + 1,2-dihexadec-9-enoyl-sn-glycerol 3-phosphate  (cytosol)
   Genes: plsC

48. CDP-diacylglycerol synthetase (n-C16:1) (DASYN161), EC 2.7.7.41
   CTP + H+ + 1,2-dihexadec-9-enoyl-sn-glycerol 3-phosphate => CDP-1,2-dihexadec-9-enoylglycerol + Diphosphate  (cytosol)
   Genes: cdsA

49. CDP-Diacylglycerol pyrophostatase (n-C16:1) (CDAPPA161), EC 3.6.1.26
   CDP-1,2-dihexadec-9-enoylglycerol + H2O => CMP + 2 H+ + 1,2-dihexadec-9-enoyl-sn-glycerol 3-phosphate  (cytosol)
   Genes: cdh

50. Phosphatidate phosphatase (n-C16:1) (PAPA161)
   H2O + 1,2-dihexadec-9-enoyl-sn-glycerol 3-phosphate => 1,2-Diacyl-sn-glycerol (dihexadec-9-enoyl, n-C16:1) + Phosphate  (cytosol)
   Genes: pgpB

51. Diacylglycerol kinase (n-C16:1) (DAGK161)
   1,2-Diacyl-sn-glycerol (dihexadec-9-enoyl, n-C16:1) + ATP => ADP + H+ + 1,2-dihexadec-9-enoyl-sn-glycerol 3-phosphate  (cytosol)
   Genes: dgkA

52. Phosphatidylserine syntase (n-C16:1) (PSSA161), EC 2.7.8.8
   CDP-1,2-dihexadec-9-enoylglycerol + L-Serine => CMP + H+ + Phosphatidylserine (dihexadec-9-enoyl, n-C16:1)  (cytosol)
   Genes: pssA

53. Phosphatidylserine decarboxylase (n-C16:1) (PSD161), EC 4.1.1.65
   H+ + Phosphatidylserine (dihexadec-9-enoyl, n-C16:1) => CO2 + Phosphatidylethanolamine (dihexadec-9enoyl, n-C16:1)  (cytosol)
   Genes: psd

54. Phosphatidylglycerol synthase (n-C16:1) (PGSA161), EC 2.7.8.5
   CDP-1,2-dihexadec-9-enoylglycerol + Glycerol 3-phosphate => CMP + H+ + Phosphatidylglycerophosphate (dihexadec-9-enoyl, n-C16:1)  (cytosol)
   Genes: pgsA

55. Phosphatidylglycerol phosphate phosphatase (n-C16:1) (PGPP161), EC 3.1.3.27
   H2O + Phosphatidylglycerophosphate (dihexadec-9-enoyl, n-C16:1) => Phosphatidylglycerol (dihexadec-9-enoyl, n-C16:1) + Phosphate  (cytosol)
   Genes: pgpA or pgpB

56. Glycerol-3-phosphate acyltransferase (C18:0) (G3PAT180), EC 2.3.1.15
   Glycerol 3-phosphate + Octadecanoyl-ACP (n-C18:0ACP) => 1-octadecanoyl-sn-glycerol 3-phosphate + Acyl carrier protein  (cytosol)
   Genes: acpP and plsB

57. 1-octadecanoyl-sn-glycerol 3-phosphate O-acyltransferase (n-C18:0) (AGPAT180), EC 2.3.1.51
   1-octadecanoyl-sn-glycerol 3-phosphate + Octadecanoyl-ACP (n-C18:0ACP) => Acyl carrier protein + 1,2-dioctadecanoyl-sn-glycerol 3-phosphate  (cytosol)
   Genes: plsC

58. CDP-diacylglycerol synthetase (n-C18:0) (DASYN180), EC 2.7.7.41
   CTP + H+ + 1,2-dioctadecanoyl-sn-glycerol 3-phosphate => CDP-1,2-dioctadecanoylglycerol + Diphosphate  (cytosol)
   Genes: cdsA

59. Phosphatidylserine syntase (n-C18:0) (PSSA180), EC 2.7.8.8
   CDP-1,2-dioctadecanoylglycerol + L-Serine => CMP + H+ + Phosphatidylserine (dioctadecanoyl, n-C18:0)  (cytosol)
   Genes: pssA

60. Phosphatidylserine decarboxylase (n-C18:0) (PSD180), EC 4.1.1.65
   H+ + Phosphatidylserine (dioctadecanoyl, n-C18:0) => CO2 + Phosphatidylethanolamine (dioctadecanoyl, n-C18:0)  (cytosol)
   Genes: psd

61. CDP-Diacylglycerol pyrophostatase (n-C18:0) (CDAPPA180), EC 3.6.1.26
   CDP-1,2-dioctadecanoylglycerol + H2O => CMP + 2 H+ + 1,2-dioctadecanoyl-sn-glycerol 3-phosphate  (cytosol)
   Genes: cdh

62. Phosphatidate phosphatase (n-C18:0) (PAPA180)
   H2O + 1,2-dioctadecanoyl-sn-glycerol 3-phosphate => 1,2-Diacyl-sn-glycerol (dioctadecanoyl, n-C18:0) + Phosphate  (cytosol)
   Genes: pgpB

63. Diacylglycerol kinase (n-C18:0) (DAGK180)
   1,2-Diacyl-sn-glycerol (dioctadecanoyl, n-C18:0) + ATP => ADP + H+ + 1,2-dioctadecanoyl-sn-glycerol 3-phosphate  (cytosol)
   Genes: dgkA

64. Glycerol-3-phosphate acyltransferase (C12:0) (G3PAT120), EC 2.3.1.15
   Dodecanoyl-ACP (n-C12:0ACP) + Glycerol 3-phosphate => 1-dodecanoyl-sn-glycerol 3-phosphate + Acyl carrier protein  (cytosol)
   Genes: acpP and plsB

65. 1-tetradecanoyl-sn-glycerol 3-phosphate O-acyltransferase (n-C12:0) (AGPAT120), EC 2.3.1.51
   1-dodecanoyl-sn-glycerol 3-phosphate + Dodecanoyl-ACP (n-C12:0ACP) => Acyl carrier protein + 1,2-didodecanoyl-sn-glycerol 3-phosphate  (cytosol)
   Genes: plsC

66. Phosphatidate phosphatase (n-C12:0) (PAPA120)
   H2O + 1,2-didodecanoyl-sn-glycerol 3-phosphate => 1,2-Diacyl-sn-glycerol (didodecanoyl, n-C12:0) + Phosphate  (cytosol)
   Genes: pgpB

67. Diacylglycerol kinase (n-C12:0) (DAGK120)
   1,2-Diacyl-sn-glycerol (didodecanoyl, n-C12:0) + ATP => ADP + H+ + 1,2-didodecanoyl-sn-glycerol 3-phosphate  (cytosol)
   Genes: dgkA

68. CDP-diacylglycerol synthetase (n-C12:0) (DASYN120), EC 2.7.7.41
   CTP + H+ + 1,2-didodecanoyl-sn-glycerol 3-phosphate => CDP-1,2-didodecanoylglycerol + Diphosphate  (cytosol)
   Genes: cdsA

69. Phosphatidylglycerol synthase (n-C12:0) (PGSA120), EC 2.7.8.5
   CDP-1,2-didodecanoylglycerol + Glycerol 3-phosphate => CMP + H+ + Phosphatidylglycerophosphate (didodecanoyl, n-C12:0)  (cytosol)
   Genes: pgsA

70. Phosphatidylglycerol phosphate phosphatase (n-C14:0) (PGPP120), EC 3.1.3.27
   H2O + Phosphatidylglycerophosphate (didodecanoyl, n-C12:0) => Phosphatidylglycerol (didodecanoyl, n-C12:0) + Phosphate  (cytosol)
   Genes: pgpA or pgpB

71. CDP-Diacylglycerol pyrophostatase (n-C12:0) (CDAPPA120), EC 3.6.1.26
   CDP-1,2-didodecanoylglycerol + H2O => CMP + 2 H+ + 1,2-didodecanoyl-sn-glycerol 3-phosphate  (cytosol)
   Genes: cdh

72. Phosphatidylserine syntase (n-C12:0) (PSSA120), EC 2.7.8.8
   CDP-1,2-didodecanoylglycerol + L-Serine => CMP + H+ + Phosphatidylserine (didodecanoyl, n-C12:0)  (cytosol)
   Genes: pssA

73. Phosphatidylserine decarboxylase (n-C12:0) (PSD120), EC 4.1.1.65
   H+ + Phosphatidylserine (didodecanoyl, n-C12:0) => CO2 + Phosphatidylethanolamine (didodecanoyl, n-C12:0)  (cytosol)
   Genes: psd

74. Acyl-phosphate:glycerol-3-phosphate acyltransferase (C14:0) (APG3PAT140)
   Glycerol 3-phosphate + Tetradecanoyl-phosphate (n-C14:0) => 1-tetradecanoyl-sn-glycerol 3-phosphate + H+ + Phosphate  (cytosol)
   Genes: plsY

75. Acyl-phosphate:glycerol-3-phosphate acyltransferase (C14:1) (APG3PAT141)
   Glycerol 3-phosphate + Tetradecanoyl-phosphate (n-C14:1) => 1-tetradec-7-enoyl-sn-glycerol 3-phosphate + H+ + Phosphate  (cytosol)
   Genes: plsY

76. Acyl-phosphate:glycerol-3-phosphate acyltransferase (C18:1) (APG3PAT181)
   Glycerol 3-phosphate + Octadecanoyl-phosphate (n-C18:1) => 1-octadec-11-enoyl-sn-glycerol 3-phosphate + H+ + Phosphate  (cytosol)
   Genes: plsY

77. Acyl-phosphate:glycerol-3-phosphate acyltransferase (C16:0) (APG3PAT160)
   Glycerol 3-phosphate + Hexadecanoyl-phosphate (n-C16:0) => 1-hexadecanoyl-sn-glycerol 3-phosphate + H+ + Phosphate  (cytosol)
   Genes: plsY

78. Acyl-phosphate:glycerol-3-phosphate acyltransferase (C16:1) (APG3PAT161)
   Glycerol 3-phosphate + Hexadecanoyl-phosphate (n-C16:1) => 1-hexadec-9-enoyl-sn-glycerol 3-phosphate + H+ + Phosphate  (cytosol)
   Genes: plsY

79. Acyl-phosphate:glycerol-3-phosphate acyltransferase (C18:0) (APG3PAT180)
   Glycerol 3-phosphate + Octadecanoyl-phosphate (n-C18:0) => 1-octadecanoyl-sn-glycerol 3-phosphate + H+ + Phosphate  (cytosol)
   Genes: plsY

80. Acyl-phosphate:glycerol-3-phosphate acyltransferase (C12:0) (APG3PAT120)
   Dodecanoly-phosphate (n-C12:0) + Glycerol 3-phosphate => 1-dodecanoyl-sn-glycerol 3-phosphate + H+ + Phosphate  (cytosol)
   Genes: plsY

81. 2-acyl-glycerophospho-ethanolamine acyltransferase (n-C14:0) (2AGPEAT140)
   2-Acyl-sn-glycero-3-phosphoethanolamine (n-C14:0) + ATP + Tetradecanoate (n-C14:0) => AMP + Phosphatidylethanolamine (ditetradecanoyl, n-C14:0) + Diphosphate  (cytosol)
   Genes: aas

82. 2-acyl-glycerophospho-glycerol acyltransferase (n-C14:0) (2AGPGAT140)
   2-Acyl-sn-glycero-3-phosphoglycerol (n-C14:0) + ATP + Tetradecanoate (n-C14:0) => AMP + Phosphatidylglycerol (ditetradecanoyl, n-C14:0) + Diphosphate  (cytosol)
   Genes: aas

83. Phospholipase A1 (phosphatidylethanolamine, n-C16:0) (periplasm) (PLIPA1E160pp), EC 3.1.1.32
   H2O + Phosphatidylethanolamine (dihexadecanoyl, n-C16:0) => 2-Acyl-sn-glycero-3-phosphoethanolamine (n-C16:0) + H+ + Hexadecanoate (n-C16:0)  (periplasm)
   Genes: pldA

84. Phospholipase A1 (phosphatidylethanolamine, n-C16:1) (periplasm) (PLIPA1E161pp)
   H2O + Phosphatidylethanolamine (dihexadec-9enoyl, n-C16:1) => 2-Acyl-sn-glycero-3-phosphoethanolamine (n-C16:1) + H+ + Hexadecenoate (n-C16:1)  (periplasm)
   Genes: pldA

85. Lysophospholipase L2 (2-acylglycerophosphoethanolamine, n-C18:0) (LPLIPAL2E180), EC 3.1.1.5
   2-Acyl-sn-glycero-3-phosphoethanolamine (n-C18:0) + H2O => Sn-Glycero-3-phosphoethanolamine + H+ + Octadecanoate (n-C18:0)  (cytosol)
   Genes: pldB

86. 2-acyl-glycerophospho-glycerol acyltransferase (n-C18:0) (2AGPGAT180)
   2-Acyl-sn-glycero-3-phosphoglycerol (n-C18:0) + ATP + Octadecanoate (n-C18:0) => AMP + Phosphatidylglycerol (dioctadecanoyl, n-C18:0) + Diphosphate  (cytosol)
   Genes: aas

87. 2-acyl-glycerophospho-ethanolamine acyltransferase (n-C18:0) (2AGPEAT180), EC 2.3.1.40
   2-Acyl-sn-glycero-3-phosphoethanolamine (n-C18:0) + ATP + Octadecanoate (n-C18:0) => AMP + Phosphatidylethanolamine (dioctadecanoyl, n-C18:0) + Diphosphate  (cytosol)
   Genes: aas

88. Lysophospholipase L2 (2-acylglycerophosphoglycerol, n-C16:1) (LPLIPAL2G161)
   2-Acyl-sn-glycero-3-phosphoglycerol (n-C16:1) + H2O => Glycerophosphoglycerol + H+ + Hexadecenoate (n-C16:1)  (cytosol)
   Genes: pldB

89. Glycerophosphodiester phosphodiesterase (Glycerophosphoglycerol) (GPDDA4), EC 3.1.4.46
   Glycerophosphoglycerol + H2O => Glycerol 3-phosphate + Glycerol + H+  (cytosol)
   Genes: ugpQ

90. 2-acyl-glycerophospho-ethanolamine acyltransferase (n-C16:1) (2AGPEAT161)
   2-Acyl-sn-glycero-3-phosphoethanolamine (n-C16:1) + ATP + Hexadecenoate (n-C16:1) => AMP + Phosphatidylethanolamine (dihexadec-9enoyl, n-C16:1) + Diphosphate  (cytosol)
   Genes: aas

91. 2-acyl-glycerophospho-glycerol acyltransferase (n-C16:1) (2AGPGAT161)
   2-Acyl-sn-glycero-3-phosphoglycerol (n-C16:1) + ATP + Hexadecenoate (n-C16:1) => AMP + Phosphatidylglycerol (dihexadec-9-enoyl, n-C16:1) + Diphosphate  (cytosol)
   Genes: aas

92. Lysophospholipase L2 (2-acylglycerophosphoglycerol, n-C18:1) (LPLIPAL2G181)
   2-Acyl-sn-glycero-3-phosphoglycerol (n-C18:1) + H2O => Glycerophosphoglycerol + H+ + Octadecenoate (n-C18:1)  (cytosol)
   Genes: pldB

93. 2-acyl-glycerophospho-glycerol acyltransferase (n-C18:1) (2AGPGAT181)
   2-Acyl-sn-glycero-3-phosphoglycerol (n-C18:1) + ATP + Octadecenoate (n-C18:1) => AMP + Phosphatidylglycerol (dioctadec-11-enoyl, n-C18:1) + Diphosphate  (cytosol)
   Genes: aas

94. 2-acyl-glycerophospho-ethanolamine acyltransferase (n-C18:1) (2AGPEAT181)
   2-Acyl-sn-glycero-3-phosphoethanolamine (n-C18:1) + ATP + Octadecenoate (n-C18:1) => AMP + Phosphatidylethanolamine (dioctadec-11-enoyl, n-C18:1) + Diphosphate  (cytosol)
   Genes: aas

95. Lysophospholipase L2 (2-acylglycerophosphoethanolamine, n-C14:1) (LPLIPAL2E141)
   2-Acyl-sn-glycero-3-phosphoethanolamine (n-C14:1) + H2O => Sn-Glycero-3-phosphoethanolamine + H+ + Tetradecenoate (n-C14:1)  (cytosol)
   Genes: pldB

96. 2-acyl-glycerophospho-ethanolamine acyltransferase (n-C14:1) (2AGPEAT141)
   2-Acyl-sn-glycero-3-phosphoethanolamine (n-C14:1) + ATP + Tetradecenoate (n-C14:1) => AMP + Phosphatidylethanolamine (ditetradec-7-enoyl, n-C14:1) + Diphosphate  (cytosol)
   Genes: aas

97. 2-acyl-glycerophospho-glycerol acyltransferase (n-C14:1) (2AGPGAT141)
   2-Acyl-sn-glycero-3-phosphoglycerol (n-C14:1) + ATP + Tetradecenoate (n-C14:1) => AMP + Phosphatidylglycerol (ditetradec-7-enoyl, n-C14:1) + Diphosphate  (cytosol)
   Genes: aas

98. Lysophospholipase L2 (2-acylglycerophosphoethanolamine, n-C16:1) (LPLIPAL2E161)
   2-Acyl-sn-glycero-3-phosphoethanolamine (n-C16:1) + H2O => Sn-Glycero-3-phosphoethanolamine + H+ + Hexadecenoate (n-C16:1)  (cytosol)
   Genes: pldB

99. Lysophospholipase L2 (2-acylglycerophosphoethanolamine, n-C18:1) (LPLIPAL2E181)
   2-Acyl-sn-glycero-3-phosphoethanolamine (n-C18:1) + H2O => Sn-Glycero-3-phosphoethanolamine + H+ + Octadecenoate (n-C18:1)  (cytosol)
   Genes: pldB

100. Lysophospholipase L2 (2-acylglycerophosphoglycerol, n-C18:0) (LPLIPAL2G180)
   2-Acyl-sn-glycero-3-phosphoglycerol (n-C18:0) + H2O => Glycerophosphoglycerol + H+ + Octadecanoate (n-C18:0)  (cytosol)
   Genes: pldB

101. Lysophospholipase L2 (2-acylglycerophosphoglycerol, n-C14:1) (LPLIPAL2G141)
   2-Acyl-sn-glycero-3-phosphoglycerol (n-C14:1) + H2O => Glycerophosphoglycerol + H+ + Tetradecenoate (n-C14:1)  (cytosol)
   Genes: pldB

102. Phospholipase A1 (phosphatidylethanolamine, n-C12:0) (periplasm) (PLIPA1E120pp)
   H2O + Phosphatidylethanolamine (didodecanoyl, n-C12:0) => 2-Acyl-sn-glycero-3-phosphoethanolamine (n-C12:0) + Dodecanoate (n-C12:0) + H+  (periplasm)
   Genes: pldA

103. Phospholipase A1 (phosphatidylethanolamine, n-C18:1) (periplasm) (PLIPA1E181pp)
   H2O + Phosphatidylethanolamine (dioctadec-11-enoyl, n-C18:1) => 2-Acyl-sn-glycero-3-phosphoethanolamine (n-C18:1) + H+ + Octadecenoate (n-C18:1)  (periplasm)
   Genes: pldA

104. Phosphatidylglycerol phosphate phosphatase (periplasm, n-C14:0) (PGPP140pp)
   H2O + Phosphatidylglycerophosphate (ditetradecanoyl, n-C14:0) => Phosphatidylglycerol (ditetradecanoyl, n-C14:0) + Phosphate  (periplasm)
   Genes: pgpA or pgpB

105. Phospholipase A1 (phosphatidylglycerol, n-C14:0) (periplasm) (PLIPA1G140pp)
   H2O + Phosphatidylglycerol (ditetradecanoyl, n-C14:0) => 2-Acyl-sn-glycero-3-phosphoglycerol (n-C14:0) + H+ + Tetradecanoate (n-C14:0)  (periplasm)
   Genes: pldA

106. Phospholipase A2 (phosphatidylglycerol, n-C14:0) (periplasm) (PLIPA2G140pp)
   H2O + Phosphatidylglycerol (ditetradecanoyl, n-C14:0) => 1-Acyl-sn-glycero-3-phosphoglycerol (n-C14:0) + H+ + Tetradecanoate (n-C14:0)  (periplasm)
   Genes: pldA

107. Lysophospholipase L1 (2-acylglycerophosphoglycerol, n-C14:0) (periplasm) (LPLIPAL1G140pp)
   1-Acyl-sn-glycero-3-phosphoglycerol (n-C14:0) + H2O => Glycerophosphoglycerol + H+ + Tetradecanoate (n-C14:0)  (periplasm)
   Genes: tesA

108. Glycerophosphodiester phosphodiesterase (Glycerophosphoglycerol) (GPDDA4pp), EC 3.1.4.46
   Glycerophosphoglycerol + H2O => Glycerol 3-phosphate + Glycerol + H+  (periplasm)
   Genes: glpQ

109. Cardiolipin synthase (periplasmic, n-C14:0) (CLPNS140pp)
   2 Phosphatidylglycerol (ditetradecanoyl, n-C14:0) => Cardiolipin (tetratetradecanoyl, n-C14:0) + Glycerol  (periplasm)
   Genes: clsA or clsB

110. Cardiolipin hydrolase (periplasm, n-C14:0) (CLPNH140pp)
   Cardiolipin (tetratetradecanoyl, n-C14:0) + H2O => H+ + 1,2-ditetradecanoyl-sn-glycerol 3-phosphate + Phosphatidylglycerol (ditetradecanoyl, n-C14:0)  (periplasm)

111. Phosphatidate phosphatase (periplasmic, n-C14:0) (PAPA140pp)
   H2O + 1,2-ditetradecanoyl-sn-glycerol 3-phosphate => 1,2-Diacyl-sn-glycerol (ditetradecanoyl, n-C14:0) + Phosphate  (periplasm)
   Genes: pgpB

112. Phospholipase A2 (phosphatidate, n-C14:0) (periplasm) (PLIPA2A140pp), EC 3.1.1.4
   H2O + 1,2-ditetradecanoyl-sn-glycerol 3-phosphate => 1-tetradecanoyl-sn-glycerol 3-phosphate + H+ + Tetradecanoate (n-C14:0)  (periplasm)
   Genes: pldA

113. Lysophospholipase L1 (2-acylglycerophosphotidate, n-C14:0) (periplasm) (LPLIPAL1A140pp), EC 3.1.1.5
   1-tetradecanoyl-sn-glycerol 3-phosphate + H2O => Glycerol 3-phosphate + H+ + Tetradecanoate (n-C14:0)  (periplasm)
   Genes: tesA